Chloroalkane and chloroalkene degradation in Sphingobium sp. SYK-6
Subsystem of Path2Models BMID000000140477, a genome-scale metabolic model of Sphingobium sp. SYK-6. It holds 4 reactions and 9 genes.
The model assigns no subsystems; reactions are grouped by the KEGG pathway of their KEGG reaction, so a group may be only a fragment of its pathway. Arrows are two-way because the pipeline did not curate directions.

1. trans-3-Chloro-2-propene-1-ol:NAD+ oxidoreductase (MNXR15972_i), EC 1.1.1.1
   H(+) + NADH(2-) + trans-3-Chloroallyl aldehyde <=> 3-chloroprop-2-en-1-ol + NAD(+)  (intracellular)
   Genes: SLG_06930 or SLG_09790 or SLG_18870 or SLG_25300 or SLG_27220 or SLG_p_00690

2. cis-3-chloro-2-propene-1-ol:NAD+ oxidoreductase (MNXR15973_i), EC 1.1.1.1
   H(+) + NADH(2-) + cis-3-Chloroallyl aldehyde <=> cis-3-chloroprop-2-en-1-ol + NAD(+)  (intracellular)
   Genes: SLG_06930 or SLG_09790 or SLG_18870 or SLG_25300 or SLG_27220 or SLG_p_00690

3. 2-chloroethanol:cytochrome c oxidoreductase (MNXR59819_i), EC 1.1.2.8
   2 H(+) + chloroacetaldehyde + 2 ferrocytochrome c <=> 2 ferricytochrome c + 2-chloroethanol  (intracellular)
   Genes: SLG_05620 or SLG_12260 or SLG_20920

4. 2-chloroethanol:cytochrome c oxidoreductase (MNXR61041_i), EC 1.1.2.7
   2 H(+) + 2 a reduced cytochrome cL + chloroacetaldehyde <=> 2-chloroethanol + 2 Cytochrome cL  (intracellular)
   Genes: SLG_05620 or SLG_12260 or SLG_20920

Genes: SLG_06930, SLG_09790, SLG_18870, SLG_25300, SLG_27220, SLG_p_00690, SLG_05620, SLG_12260, SLG_20920